One subsystem of NM10 (wtscott31/megasphaera-mjr8396c-gem), a genome-scale metabolic model of an organism or community that the file does not name: 40 reactions and 7 genes.

1. Butyryl-[acyl-carrier protein]:malonyl-CoA C-acyltransferase(decarboxylating, oxoacyl- and enoyl-reducing), EC 2.3.1.85, 2.3.1.86
   H+ + NADH + But-2-enoyl-[acyl-carrier protein] -> NAD + Butyryl-ACP  (cytosol)

2. butyryl-[acyl-carrier protein]:malonyl-[acyl-carrier-protein] C-acyltransferase (decarboxylating), EC 2.3.1.179, 2.3.1.41
   H+ + Butyryl-ACP + Malonyl-acyl-carrierprotein- -> CO2 + 3-Oxohexanoyl-[acp] + ACP  (cytosol)
   Genes: APHY01000030_1_13 or APHY01000030_1_16 or APHY01000030_1_18

3. (3R)-3-Hydroxyhexanoyl-[acyl-carrier-protein]:NADP+ oxidoreductase, EC 1.1.1.100
   NADP + D-3-Hydroxyhexanoyl-[acp] <-> H+ + NADPH + 3-Oxohexanoyl-[acp]  (cytosol)
   Genes: APHY01000030_1_16

4. acetyl-CoA:[acyl-carrier-protein] S-acetyltransferase, EC 2.3.1.180
   Acetyl-CoA + ACP <-> CoA + Acetyl-ACP  (cytosol)
   Genes: APHY01000030_1_16 or APHY01000030_1_18

5. Acyl-[acyl-carrier-protein]:malonyl-[acyl-carrier-protein] C-acyltransferase (decarboxylating), EC 2.3.1.179, 2.3.1.41
   H+ + Malonyl-acyl-carrierprotein- + Acetyl-ACP -> CO2 + Acetoacetyl-ACP + ACP  (cytosol)
   Genes: APHY01000030_1_13 or APHY01000030_1_16 or APHY01000030_1_18

6. (3R)-3-Hydroxybutanoyl-[acyl-carrier protein]:NADP+ oxidoreductase, EC 1.1.1.100
   NADP + (R)-3-Hydroxybutanoyl-[acyl-carrier protein] <-> H+ + NADPH + Acetoacetyl-ACP  (cytosol)
   Genes: APHY01000030_1_16

7. Malonyl-CoA:[acyl-carrier-protein] S-malonyltransferase, EC 2.3.1.39
   Malonyl-CoA + ACP -> CoA + Malonyl-acyl-carrierprotein-  (cytosol)
   Genes: APHY01000030_1_16 or APHY01000030_1_17

8. Octanoyl-[acyl-carrier protein]:malonyl-[acyl-carrier-protein] C-acyltransferase (decarboxylating), EC 2.3.1.179, 2.3.1.41
   H+ + Octanoyl-ACP + Malonyl-acyl-carrierprotein- -> CO2 + 3-oxodecanoyl-acp + ACP  (cytosol)
   Genes: APHY01000030_1_13 or APHY01000030_1_16 or APHY01000030_1_18

9. (3R)-3-Hydroxydecanoyl-[acyl-carrier-protein]:NADP+ oxidoreductase, EC 1.1.1.100
   H+ + NADPH + 3-oxodecanoyl-acp -> NADP + (R)-3-Hydroxydecanoyl-[acyl-carrier protein]  (cytosol)
   Genes: APHY01000030_1_16

10. (3R)-3-Hydroxybutanoyl-[acyl-carrier-protein] hydro-lyase, EC 2.3.1.85, 2.3.1.86
   (R)-3-Hydroxydecanoyl-[acyl-carrier protein] <-> H2O + (2E)-Decenoyl-[acp]  (cytosol)
   Genes: APHY01000030_1_16

11. Decanoyl-[acyl-carrier protein]:malonyl-CoA C-acyltransferase(decarboxylating, oxoacyl- and enoyl-reducing), EC 2.3.1.85, 2.3.1.86
   H+ + NADH + (2E)-Decenoyl-[acp] -> NAD + Decanoyl-ACP  (cytosol)

12. Decanoyl-[acyl-carrier protein]:malonyl-[acyl-carrier-protein] C-acyltransferase (decarboxylating), EC 2.3.1.179, 2.3.1.41
   H+ + Decanoyl-ACP + Malonyl-acyl-carrierprotein- -> CO2 + 3-oxododecanoyl-acp + ACP  (cytosol)
   Genes: APHY01000030_1_13 or APHY01000030_1_16 or APHY01000030_1_18

13. (3R)-3-Hydroxydodecanoyl-[acyl-carrier-protein]:NADP+ oxidoreductase, EC 1.1.1.100
   NADP + D-3-Hydroxydodecanoyl-[acp] <-> H+ + NADPH + 3-oxododecanoyl-acp  (cytosol)
   Genes: APHY01000030_1_16

14. fatty-acyl-ACP hydrolase, EC 3.1.2.14
   H2O + Decanoyl-ACP -> H+ + ACP + Decanoate  (cytosol)

15. Decanoyl-[acyl-carrier protein]:malonyl-CoA C-acyltransferase(decarboxylating, oxoacyl- and enoyl-reducing and thioester-hydrolysing), EC 2.3.1.85, 2.3.1.86
   H+ + NADPH + (2E)-Decenoyl-[acp] -> NADP + Decanoyl-ACP  (cytosol)

16. Tetradecanoyl-[acyl-carrier protein]:malonyl-[acyl-carrier-protein] C-acyltransferase (decarboxylating), EC 2.3.1.179, 2.3.1.41
   H+ + Myristoyl-ACP + Malonyl-acyl-carrierprotein- -> CO2 + 3-oxohexadecanoyl-acp + ACP  (cytosol)
   Genes: APHY01000030_1_13 or APHY01000030_1_16 or APHY01000030_1_18

17. (3R)-3-Hydroxypalmitoyl-[acyl-carrier-protein]:NADP+ oxidoreductase, EC 1.1.1.100
   NADP + R-3-hydroxypalmitoyl-acyl-carrierprotein- <-> H+ + NADPH + 3-oxohexadecanoyl-acp  (cytosol)
   Genes: APHY01000030_1_16

18. dodecanoyl-[acyl-carrier-protein]:malonyl-[acyl-carrier-protein] C-acyltransferase (decarboxylating), EC 2.3.1.179, 2.3.1.41
   H+ + Dodecanoyl-ACP + Malonyl-acyl-carrierprotein- -> CO2 + 3-oxotetradecanoyl-acp + ACP  (cytosol)
   Genes: APHY01000030_1_13 or APHY01000030_1_16 or APHY01000030_1_18

19. (3R)-3-Hydroxytetradecanoyl-[acyl-carrier-protein]:NADP+ oxidoreductase, EC 1.1.1.100
   NADP + HMA <-> H+ + NADPH + 3-oxotetradecanoyl-acp  (cytosol)
   Genes: APHY01000030_1_16

20. hexanoyl-[acyl-carrier protein]:malonyl-[acyl-carrier-protein] C-acyltransferase (decarboxylating), EC 2.3.1.179, 2.3.1.41
   H+ + Hexanoyl-ACP + Malonyl-acyl-carrierprotein- -> CO2 + 3-oxooctanoyl-acp + ACP  (cytosol)
   Genes: APHY01000030_1_13 or APHY01000030_1_16 or APHY01000030_1_18

21. (3R)-3-Hydroxyoctanoyl-[acyl-carrier-protein]:NADP+ oxidoreductase, EC 1.1.1.100
   NADP + (R)-3-Hydroxyoctanoyl-[acyl-carrier protein] <-> H+ + NADPH + 3-oxooctanoyl-acp  (cytosol)
   Genes: APHY01000030_1_16

22. Dodecanoyl-[acyl-carrier protein]:malonyl-CoA C-acyltransferase(decarboxylating, oxoacyl- and enoyl-reducing), EC 2.3.1.85, 2.3.1.86
   H+ + NADH + (2E)-Dodecenoyl-[acp] -> NAD + Dodecanoyl-ACP  (cytosol)

23. Dodecanoyl-[acyl-carrier-protein] hydrolase, EC 3.1.2.21
   H2O + Dodecanoyl-ACP -> H+ + ACP + ddca  (cytosol)
   Genes: APHY01000015_1_42 or APHY01000016_1_40 or APHY01000099_1_9

24. (3R)-3-Hydroxybutanoyl-[acyl-carrier-protein] hydro-lyase, EC 2.3.1.85, 2.3.1.86
   D-3-Hydroxyhexanoyl-[acp] <-> H2O + (2E)-Hexenoyl-[acp]  (cytosol)
   Genes: APHY01000030_1_16

25. Hexanoyl-[acyl-carrier protein]:malonyl-CoA C-acyltransferase(decarboxylating, oxoacyl- and enoyl-reducing), EC 2.3.1.85, 2.3.1.86
   H+ + NADH + (2E)-Hexenoyl-[acp] -> NAD + Hexanoyl-ACP  (cytosol)

26. Hexanoyl-[acyl-carrier protein]:oxoacyl- and enoyl-reducing and thioester-hydrolysing), EC 2.3.1.85, 2.3.1.86
   H+ + NADPH + (2E)-Hexenoyl-[acp] -> NADP + Hexanoyl-ACP  (cytosol)

27. (3R)-3-Hydroxypalmitoyl-[acyl-carrier-protein] hydro-lyase, EC 2.3.1.85, 2.3.1.86
   R-3-hydroxypalmitoyl-acyl-carrierprotein- <-> H2O + (2E)-Hexadecenoyl-[acp]  (cytosol)
   Genes: APHY01000030_1_16

28. Hexadecanoyl-[acyl-carrier protein]:malonyl-CoA C-acyltransferase(decarboxylating, oxoacyl- and enoyl-reducing), EC 2.3.1.85, 2.3.1.86
   H+ + NADH + (2E)-Hexadecenoyl-[acp] -> NAD + hexadecanoyl-acp  (cytosol)

29. Hexadecanoyl-[acyl-carrier protein:malonyl-CoA C-acyltransferase(decarboxylating, oxoacyl- and enoyl-reducing and thioester-hydrolysing), EC 2.3.1.85, 2.3.1.86
   H+ + NADPH + (2E)-Hexadecenoyl-[acp] -> NADP + hexadecanoyl-acp  (cytosol)

30. (3R)-3-Hydroxybutanoyl-[acyl-carrier-protein] hydro-lyase, EC 2.3.1.85, 2.3.1.86
   (R)-3-Hydroxyoctanoyl-[acyl-carrier protein] -> H2O + (2E)-Octenoyl-[acp]  (cytosol)
   Genes: APHY01000030_1_16

31. Octanoyl-[acyl-carrier protein]:malonyl-CoA C-acyltransferase(decarboxylating, oxoacyl- and enoyl-reducing), EC 2.3.1.85, 2.3.1.86
   H+ + NADH + (2E)-Octenoyl-[acp] -> NAD + Octanoyl-ACP  (cytosol)

32. fatty-acyl-ACP hydrolase, EC 3.1.2.14
   H2O + Octanoyl-ACP -> H+ + ACP + octanoate  (cytosol)

33. Octanoyl-[acyl-carrier protein]:malonyl-CoA C-acyltransferase(decarboxylating, oxoacyl- and enoyl-reducing and thioester-hydrolysing), EC 2.3.1.85, 2.3.1.86
   H+ + NADPH + (2E)-Octenoyl-[acp] -> NADP + Octanoyl-ACP  (cytosol)

34. (3R)-3-Hydroxypalmitoyl-[acyl-carrier-protein] hydro-lyase, EC 2.3.1.85, 2.3.1.86
   HMA <-> H2O + (2E)-Tetradecenoyl-[acp]  (cytosol)
   Genes: APHY01000030_1_16

35. Tetradecanoyl-[acyl-carrier protein]:malonyl-CoA C-acyltransferase(decarboxylating, oxoacyl- and enoyl-reducing), EC 2.3.1.85, 2.3.1.86
   H+ + NADH + (2E)-Tetradecenoyl-[acp] -> NAD + Myristoyl-ACP  (cytosol)

36. fatty-acyl-ACP hydrolase, EC 3.1.2.14
   H2O + Myristoyl-ACP -> H+ + ACP + Myristic acid  (cytosol)

37. Tetradecanoyl-[acyl-carrier protein]:malonyl-CoA C-acyltransferase(decarboxylating, oxoacyl- and enoyl-reducing and thioester-hydrolysing), EC 2.3.1.85, 2.3.1.86
   H+ + NADPH + (2E)-Tetradecenoyl-[acp] -> NADP + Myristoyl-ACP  (cytosol)

38. Dodecanoyl-[acyl-carrier protein]: malonyl-CoA C-acyltransferase(decarboxylating, oxoacyl- and enoyl-reducing and thioester-hydrolysing), EC 2.3.1.85, 2.3.1.86
   H+ + NADPH + (2E)-Dodecenoyl-[acp] -> NADP + Dodecanoyl-ACP  (cytosol)

39. fatty-acyl-ACP hydrolase, EC 3.1.2.14
   H2O + Octadecanoyl-ACP -> H+ + ACP + ocdca  (cytosol)

40. RXN-9548, EC 3.1.2.14
   H2O + Stearoyl-[acyl-carrier protein] -> H+ + ACP + ocdca  (cytosol)

Genes: APHY01000030_1_16, APHY01000030_1_13, APHY01000030_1_18, APHY01000030_1_17, APHY01000015_1_42, APHY01000016_1_40, APHY01000099_1_9

Subsystem: palmitate biosynthesis I (type I fatty acid synthase)